Path2Models BMID000000140646: Phenylalanine, tyrosine and tryptophan biosynthesis
Organism: Erwinia amylovora (strain ATCC 49946 / CCPPB 0273 / Ea273 / 27-3)
35 reactions and 46 genes.
The model assigns no subsystems; reactions are grouped by the KEGG pathway of their KEGG reaction, so a group may be only a fragment of its pathway. Arrows are two-way because the pipeline did not curate directions.

reaction | equation | compartment | EC | gene rule | PMID
L-serine hydro-lyase [adding 1-C-(indol-3-yl)glycerol 3-phosphate; L-tryptophan and glyceraldehyde-3-phosphate-forming] | H2O + D-glyceraldehyde 3-phosphate + L-tryptophan zwitterion <-> L-serine + (1S,2R)-1-C-(indol-3-yl)glycerol 3-phosphate(2-) | intracellular | 4.2.1.20 | EAM_1881 or EAM_1882 or MetaCyc_GJAV_1944_MONOMER | -
(1S,2R)-1-C-(indol-3-yl)glycerol 3-phosphate D-glyceraldehyde-3-phosphate-lyase | indole + D-glyceraldehyde 3-phosphate <-> (1S,2R)-1-C-(indol-3-yl)glycerol 3-phosphate(2-) | intracellular | 4.1.2.8, 4.2.1.20 | EAM_1882 or MetaCyc_GJAV_1944_MONOMER or MetaCyc_GJAV_1945_MONOMER | -
1-(2-Carboxyphenylamino)-1-deoxy-D-ribulose-5-phosphate carboxy-lyase(cyclizing) | H(+) + 1-(2-carboxylatophenylamino)-1-deoxy-D-ribulose 5-phosphate(3-) <-> CO(2) + H2O + (1S,2R)-1-C-(indol-3-yl)glycerol 3-phosphate(2-) | intracellular | 4.1.1.48 | EAM_1880 or MetaCyc_GJAV_1943_MONOMER | -
prephenate hydro-lyase (decarboxylating; phenylpyruvate-forming) | H(+) + prephenate <-> CO(2) + H2O + keto-phenylpyruvate | intracellular | 1.3.1.12, 4.2.1.51, 4.2.1.91 | EAM_2966 or EAM_2618 or MetaCyc_GJAV_2700_MONOMER | -
L-arogenate hydro-lyase (decarboxylating; L-phenylalanine-forming) | H(+) + L-arogenate(1-) <-> CO(2) + H2O + L-phenylalanine | intracellular | 4.2.1.51, 4.2.1.91 | EAM_2966 or EAM_2618 | -
Prephenate:NAD+ oxidoreductase(decarboxylating) | prephenate + NAD(+) <-> NADH(2-) + CO(2) + 3-(4-hydroxyphenyl)pyruvate | intracellular | 1.3.1.12, 1.3.1.43, 1.3.1.52 | EAM_2620 or MetaCyc_GJAV_2702_MONOMER | -
L-tyrosine:2-oxoglutarate aminotransferase | 2-oxoglutarate + L-tyrosine zwitterion <-> 3-(4-hydroxyphenyl)pyruvate + L-glutamate | intracellular | 2.6.1.1, 2.6.1.5, 2.6.1.57, 2.6.1.9 | EAM_1356 or EAM_2143 or EAM_0298 | -
Prephenate:NADP+ oxidoreductase(decarboxylating) | CO(2) + 3-(4-hydroxyphenyl)pyruvate + NADPH <-> NADP(+) + prephenate | intracellular | 1.3.1.13, 1.3.1.43 | EAM_2620 or MetaCyc_GJAV_2702_MONOMER | -
Shikimate:NADP+ 3-oxidoreductase | H(+) + NADPH + 3-Dehydroshikimate <-> NADP(+) + shikimate | intracellular | 1.1.1.25, 1.1.1.282 | EAM_3157 or EAM_2469 or MetaCyc_GJAV_3256_MONOMER | -
L-quinate:NADP+ 3-oxidoreductase | H(+) + (-)-3-dehydroquinate + NADPH <-> (-)-quinate + NADP(+) | intracellular | 1.1.1.282 | MetaCyc_GJAV_2546_MONOMER | -
Quinate:pyrroloquinoline-quinone 3-oxidoreductase | (-)-quinate + pyrroloquinoline quinone <-> (-)-3-dehydroquinate + pyrroloquinoline quinol(3-) | intracellular | 1.1.5.8, 1.1.99.25 | EAM_2469 | -
3-Dehydroquinate hydro-lyase | H2O + 3-Dehydroshikimate <-> (-)-3-dehydroquinate | intracellular | 4.2.1.10 | EAM_1904 or EAM_3140 or MetaCyc_GJAV_1967_MONOMER or MetaCyc_GJAV_3233_MONOMER | -
2-Dehydro-3-deoxy-D-arabino-heptonate 7-phosphate phosphate-lyase (cyclyzing) | (-)-3-dehydroquinate + phosphate <-> 7-phospho-2-dehydro-3-deoxy-D-arabino-heptonate | intracellular | 4.2.3.4, 4.6.1.3 | EAM_3239 or MetaCyc_GJAV_3338_MONOMER | -
Phosphoenolpyruvate:D-erythrose-4-phosphate C-(1-carboxyvinyl)transferase (phosphate hydrolysing, 2-carboxy-2-oxoethyl-forming) | H2O + D-erythrose 4-phosphate(2-) + phosphoenolpyruvate <-> 7-phospho-2-dehydro-3-deoxy-D-arabino-heptonate + phosphate | intracellular | 2.5.1.54, 4.1.2.15 | EAM_1191 or EAM_2621 or MetaCyc_GJAV_2703_MONOMER | -
L-quinate:NAD+ 3-oxidoreductase | H(+) + NADH(2-) + (-)-3-dehydroquinate <-> (-)-quinate + NAD(+) | intracellular | 1.1.1.24, 1.1.1.282 | MetaCyc_GJAV_2546_MONOMER | -
L-phenylalanine:NAD+ oxidoreductase (deaminating) | H2O + NAD(+) + L-phenylalanine <-> H(+) + NADH(2-) + NH4(+) + keto-phenylpyruvate | intracellular | 1.4.1.20, 1.4.1.9 | EAM_0298 or EAM_1356 or EAM_2143 or MetaCyc_GJAV_1786_MONOMER | -
shikimate:NAD+ 3-oxidoreductase | H(+) + NADH(2-) + 3-Dehydroshikimate <-> shikimate + NAD(+) | intracellular | 1.1.1.-, 1.1.1.25, 1.1.1.282 | EAM_2469 or EAM_3157 | -
ATP:shikimate 3-phosphotransferase | H(+) + 3-phosphoshikimate + ADP <-> ATP + shikimate | intracellular | 2.7.1.71 | EAM_0932 or EAM_3240 or MetaCyc_GJAV_976_MONOMER or MetaCyc_GJAV_3339_MONOMER | -
Shikimate:pyrroloquinoline-quinone 3-oxidoreductase | 3-Dehydroshikimate + pyrroloquinoline quinol(3-) <-> pyrroloquinoline quinone + shikimate | intracellular | 1.1.5.8, 1.1.99.25 | EAM_2469 or EAM_3157 | -
chorismate pyruvate-lyase (amino-accepting; anthranilate-forming) | H(+) + anthranilate + H2O + pyruvate <-> NH4(+) + chorismate(2-) | intracellular | 4.1.3.27 | EAM_1877 or EAM_1878 | -
5-O-(1-Carboxyvinyl)-3-phosphoshikimate phosphate-lyase (chorismate-forming) | chorismate(2-) + phosphate <-> 5-O-(1-carboxylatovinyl)-3-phosphonatoshikimate | intracellular | 4.2.3.5 | EAM_2342 or MetaCyc_GJAV_2412_MONOMER | -
Phosphoenolpyruvate:3-phosphoshikimate 5-O-(1-carboxyvinyl)-transferase | 3-phosphoshikimate + phosphoenolpyruvate <-> 5-O-(1-carboxylatovinyl)-3-phosphonatoshikimate + phosphate | intracellular | 2.5.1.19 | EAM_1338 or MetaCyc_GJAV_1394_MONOMER | -
Chorismate pyruvate-lyase (amino-accepting) | H(+) + anthranilate + pyruvate + L-glutamate <-> chorismate(2-) + L-glutamine zwitterion | intracellular | 4.1.3.27 | EAM_1877 or EAM_1878 or MetaCyc_GJAV_289_MONOMER or MetaCyc_GJAV_1940_MONOMER | -
Chorismate pyruvatemutase | chorismate(2-) <-> prephenate | intracellular | 5.4.99.5 | EAM_2195 or EAM_2618 or EAM_2620 or MetaCyc_GJAV_2264_MONOMER or MetaCyc_GJAV_2700_MONOMER or MetaCyc_GJAV_2702_MONOMER | -
L-arogenate:2-oxoglutarate aminotransferase | oxaloacetate + L-arogenate(1-) <-> L-aspartate(1-) + prephenate | intracellular | 2.6.1.57, 2.6.1.78 | EAM_0298 | -
L-arogenate:2-oxoglutarate aminotransferase | 2-oxoglutarate + L-arogenate(1-) <-> prephenate + L-glutamate | intracellular | 2.6.1.79 | EAM_0298 | -
L-Phenylalanine:2-oxoglutarate aminotransferase | 2-oxoglutarate + L-phenylalanine <-> keto-phenylpyruvate + L-glutamate | intracellular | 2.6.1.1, 2.6.1.24, 2.6.1.42, 2.6.1.5, 2.6.1.57, 2.6.1.58, 2.6.1.60, 2.6.1.7, 2.6.1.9 | EAM_0298 or EAM_2143 or EAM_1356 or MetaCyc_GJAV_1412_MONOMER or MetaCyc_GJAV_327_MONOMER | -
L-Phenylalanine:oxygen oxidoreductase (deaminating) | H2O + dioxygen + L-phenylalanine <-> NH4(+) + keto-phenylpyruvate + hydrogen peroxide | intracellular | 1.4.3.2 | EAM_0298 or EAM_1356 or EAM_2143 | -
L-Tyrosine:oxygen oxidoreductase (deaminating) | H(+) + H2O + dioxygen + L-tyrosine zwitterion <-> H(+) + NH4(+) + 3-(4-hydroxyphenyl)pyruvate + hydrogen peroxide | intracellular | 1.4.3.2 | EAM_0298 or EAM_1356 or EAM_2143 | -
L-tyrosine:pyruvate aminotransferase | pyruvate + L-tyrosine zwitterion <-> 3-(4-hydroxyphenyl)pyruvate + L-alanine zwitterion | intracellular | 2.6.1.58 | EAM_0298 or EAM_1356 or EAM_2143 | -
L-phenylalanine:pyruvate aminotransferase | pyruvate + L-phenylalanine <-> keto-phenylpyruvate + L-alanine zwitterion | intracellular | 2.6.1.58 | EAM_0298 or EAM_1356 or EAM_2143 | -
L-serine hydro-lyase (adding indole; L-tryptophan-forming) | H2O + L-tryptophan zwitterion <-> indole + L-serine | intracellular | 4.2.1.122, 4.2.1.20 | EAM_1881 or EAM_1882 or MetaCyc_GJAV_1944_MONOMER | -
N-(5-Phospho-D-ribosyl)anthranilate:pyrophosphate phosphoribosyl-transferase | anthranilate + 5-phosphoribosyl diphosphate <-> diphosphate(3-) + N-(5-phosphonato-beta-D-ribosyl)anthranilate | intracellular | 2.4.2.18 | EAM_1879 or MetaCyc_GJAV_1942_MONOMER | -
N-(5-Phospho-beta-D-ribosyl)anthranilate ketol-isomerase | N-(5-phosphonato-beta-D-ribosyl)anthranilate <-> 1-(2-carboxylatophenylamino)-1-deoxy-D-ribulose 5-phosphate(3-) | intracellular | 5.3.1.24 | EAM_1880 or MetaCyc_GJAV_1943_MONOMER | -
3-dehydroshikimate hydro-lyase | 3-Dehydroshikimate <-> H2O + 3,4-dihydroxybenzoate | intracellular | 4.2.1.118 | - | -

Genes: EAM_1881, EAM_1882, MetaCyc_GJAV_1944_MONOMER, EAM_1356, EAM_2143, EAM_0298, MetaCyc_GJAV_1412_MONOMER, MetaCyc_GJAV_327_MONOMER, EAM_1191, EAM_2621, MetaCyc_GJAV_2703_MONOMER, EAM_2342, MetaCyc_GJAV_2412_MONOMER, MetaCyc_GJAV_1945_MONOMER, EAM_1880, MetaCyc_GJAV_1943_MONOMER, EAM_1879, MetaCyc_GJAV_1942_MONOMER, EAM_1877, EAM_1878, MetaCyc_GJAV_289_MONOMER, MetaCyc_GJAV_1940_MONOMER, EAM_2195, EAM_2618, EAM_2620, MetaCyc_GJAV_2264_MONOMER, MetaCyc_GJAV_2700_MONOMER, MetaCyc_GJAV_2702_MONOMER, EAM_2966, EAM_1338, MetaCyc_GJAV_1394_MONOMER, EAM_0932, EAM_3240, MetaCyc_GJAV_976_MONOMER, MetaCyc_GJAV_3339_MONOMER, EAM_3157, EAM_2469, MetaCyc_GJAV_3256_MONOMER, EAM_1904, EAM_3140, MetaCyc_GJAV_1967_MONOMER, MetaCyc_GJAV_3233_MONOMER, EAM_3239, MetaCyc_GJAV_3338_MONOMER, MetaCyc_GJAV_1786_MONOMER, MetaCyc_GJAV_2546_MONOMER